One subsystem of Azoarcus sp. EbN1 SEED model (ModelSEED/ProjectNotebooks), a genome-scale metabolic model of Aromatoleum aromaticum EbN1: 10 reactions and 9 genes.

reaction | equation | compartment | EC | gene rule | PMID
1-Deoxy-D-xylulose-5-phosphate pyruvate-lyase (carboxylating) | Pyruvate + H+ + Glyceraldehyde3-phosphate -> CO2 + 1-deoxy-D-xylulose5-phosphate | cytosol | 2.2.1.7 | peg.2808 | -
1-Deoxy-D-xylulose-5-phosphate isomeroreductase | NADP + 2-C-methyl-D-erythritol4-phosphate <-> NADPH + H+ + 1-deoxy-D-xylulose5-phosphate | cytosol | 1.1.1.267 | peg.3424 | -
isopentenyl-diphosphate:NAD(P)+ oxidoreductase | NADPH + H+ + 1-Hydroxy-2-methyl-2-butenyl 4-diphosphate -> H2O + NADP + Isopentenyldiphosphate | cytosol | 1.17.1.2 | peg.2812 | -
Isopentenyl-diphosphate delta3-delta2-isomerase | Isopentenyldiphosphate <-> DMAPP | cytosol | 5.3.3.2 | (peg.3232) or (peg.4476) | -
di-trans,poly-cis-Decaprenyl-diphosphate:isopentenyl-diphosphate | 7 Isopentenyldiphosphate + trans,trans,cis-Geranylgeranyl diphosphate -> 7 PPi + Bactoprenyl diphosphate | cytosol | 2.5.1.31 | peg.3422 | -
Farnesyl diphosphate:Isopentenyl diphosphate farnesyl transferase | Isopentenyldiphosphate + Farnesyldiphosphate -> PPi + trans,trans,cis-Geranylgeranyl diphosphate | cytosol | 2.5.1.- | peg.3422 | -
dimethyallyl diphosphate:NADP+ oxidoreductase | NADPH + H+ + 1-Hydroxy-2-methyl-2-butenyl 4-diphosphate -> H2O + NADP + DMAPP | cytosol | 1.17.1.2 | peg.2812 | -
CTP: 2-C-Methyl-D-erythritol 4-phosphate cytidylyltransferase | CTP + 2-C-methyl-D-erythritol4-phosphate <-> PPi + 4--cytidine5-diphospho-2-C-methyl-D-erythritol | cytosol | 2.7.7.60 | peg.3756 | -
ATP: 4-(Cytidine 5'-diphospho)-2-C-methyl-D-erythritol | ATP + 4--cytidine5-diphospho-2-C-methyl-D-erythritol <-> ADP + 2-phospho-4--cytidine5-diphospho-2-C-methyl-D-erythritol | cytosol | 2.7.1.148 | peg.2254 | -
2-Phospho-4-(cytidine 5'-diphospho)-2-C-methyl-D-erythritol | 2-phospho-4--cytidine5-diphospho-2-C-methyl-D-erythritol <-> CMP + 2-C-methyl-D-erythritol2-4-cyclodiphosphate | cytosol | 4.6.1.12 | peg.3755 | -

Genes: peg.3755, peg.2254, peg.3232, peg.4476, peg.3422, peg.2808, peg.2812, peg.3424, peg.3756

Subsystem: Mevalonate Branch of Isoprenoid Biosynthesis